One subsystem of Roseburia_intestinalis (ChildrenGutMicrobialGEMs), a genome-scale metabolic model of Roseburia intestinalis: 6 reactions.

1. GDP-L-fucose:NADP+ 4-oxidoreductase (3,5-epimerizing), EC 1.1.1.271
   NADP + GDP-L-fucose ⇌ H+ + NADPH + GDP-4-dehydro-D-rhamnose  (cytosol)

2. ATP:D-fructose-1-phosphate 6-phosphotransferase, EC 2.7.1.56
   ATP + D-fructose-1-phosphate ⇌ ADP + D-fructose-1,6-bisphosphate  (cytosol)

3. GDP:D-mannose-1-phosphate guanylyltransferase, EC 2.7.7.22
   GDP + D-Mannose1-phosphate ⇌ H+ + Phosphate + GDP-mannose  (cytosol)

4. GDPmannose 4,6-hydro-lyase, EC 4.2.1.47
   GDP-mannose → H2O + GDP-4-dehydro-D-rhamnose  (cytosol)

5. D-Fructose 1-phosphate D-glyceraldehyde-3-phosphate-lyase, EC 4.1.2.13
   D-fructose-1-phosphate ⇌ Glycerone-phosphate + D-Glyceraldehyde  (cytosol)

6. L-Fuculose-1-phosphate lactaldehyde-lyase, EC 4.1.2.17
   L-Fuculose1-phosphate ⇌ Glycerone-phosphate + L-Lactaldehyde  (cytosol)

Subsystem: Fructose and mannose metabolism